Fructose and mannose metabolism in Clostridium perfringens ATCC 13124
Subsystem of Clostridium_perfringens_ATCC_13124_SEED_model (Waschina/gapseqEval), a genome-scale metabolic model of Clostridium perfringens ATCC 13124. It holds 7 reactions and 8 genes.
The model file names no subsystems; reactions are grouped by the subsystem or pathway that their identifiers have in BiGG, VMH, KEGG or MetaCyc, so a group may be only a fragment of its pathway.

- GTP + D-Mannose1-phosphate <-> PPi + GDP-mannose in the cytosol_0. GTP:alpha-D-mannose-1-phosphate guanylyltransferase (EC 2.7.7.13), encoded by (fig|195103.10.peg.2495 or fig|195103.10.peg.2510) or (fig|195103.10.peg.2510 or fig|195103.10.peg.2495).
- ATP + D-fructose-1-phosphate <-> ADP + H+ + D-fructose-1,6-bisphosphate in the cytosol_0. ATP:D-fructose-1-phosphate 6-phosphotransferase (EC 2.7.1.56), encoded by (fig|195103.10.peg.544 and unknown gene) or fig|195103.10.peg.1502.
- ATP + L-Fucose <-> ADP + H+ + L-Fucose 1-phosphate in the cytosol_0. ATP:6-deoxy-L-galactose 1-phosphotransferase (EC 2.7.1.52), encoded by fig|195103.10.peg.544.
- D-fructose-1-phosphate <-> Glycerone-phosphate + D-Glyceraldehyde in the cytosol_0. D-Fructose 1-phosphate D-glyceraldehyde-3-phosphate-lyase (EC 4.1.2.13), encoded by fig|195103.10.peg.1507.
- ATP + D-Glyceraldehyde <-> ADP + H+ + Glyceraldehyde3-phosphate in the cytosol_0. ATP:D-glyceraldehyde 3-phosphotransferase (EC 2.7.1.28), encoded by fig|195103.10.peg.825.
- L-Fucose <-> L-Fuculose in the cytosol_0. L fucose aldose ketose isomerase (EC 5.3.1.25, 5.3.1.3), encoded by fig|195103.10.peg.1013.
- ATP + L-Fuculose <-> ADP + H+ + L-Fuculose1-phosphate in the cytosol_0. ATP:L-fuculose 1-phosphotransferase (EC 2.7.1.51), encoded by fig|195103.10.peg.1014.

Genes: fig|195103.10.peg.1014, fig|195103.10.peg.2495, fig|195103.10.peg.2510, fig|195103.10.peg.825, fig|195103.10.peg.544, fig|195103.10.peg.1502, fig|195103.10.peg.1507, fig|195103.10.peg.1013